Miscellaneous in Escherichia coli O104 H4 str 11 03439
Subsystem of AGORA2 Escherichia coli O104 H4 str 11 03439, a genome-scale metabolic model of Escherichia coli O104 H4 str 11 03439, version 2.01. It holds 15 reactions and 32 genes.

1. ADP:alpha-D-aldose-1-phosphate adenylyltransferase
   ADP + beta-L-Aldose 1-phosphate <=> ADP-aldose + hydrogenphosphate  (cytosol)
   Genes: WP_001090348.1

2. Amide hydrolase
   Amide + Water <=> R total + Ammonium  (cytosol)
   Genes: WP_001298964.1 or BAE62_RS06320

3. cyclic 2,3-diphosphoglycerate synthase
   2,3-bisphosphonato-D-glycerate(5-) + ATP + proton <=> ADP + Cyclic 2,3-bisphospho-D-glycerate + hydrogenphosphate  (cytosol)
   Genes: BAE62_RS26170 or WP_001219242.1

4. D-Glyceraldehyde 3-phosphate phosphatase
   L-arginine + Glyceraldehyde 3-phosphate <=> proton + L-N2-(2-Carboxyethyl)arginine + hydrogenphosphate  (cytosol)
   Genes: BAE62_RS01830 or WP_000357259.1

5. Carboxylic Acid Dissociation, EC 4.2.1.1
   Carbon dioxide + Water <=> proton + Bicarbonate  (cytosol)
   Genes: WP_000651599.1 or BAE62_RS11795 or WP_000658652.1 or BAE62_RS10600
   MetaNetX MNXR2856

6. Peptidylproline Cis-Trans-Isomerase, EC 5.2.1.8
   Peptidylproline-(Omega=0) <=> Peptidylproline-(Omega=180)  (cytosol)
   Genes: WP_000861334.1 or WP_000969376.1
   Rhea 16240; KEGG R04273

7. Aminoacyl-tRNA Aminoacylhydrolase, EC 3.1.1.29
   N-Substituted-Aminoacyl-tRNA + Water => N-Substituted-Amino-Acid + tRNA  (cytosol)
   Genes: BAE62_RS05570
   Rhea 54451; KEGG R04238

8. S-Adenosyl-L-Methionine:2- (3-Carboxy-3-Aminopropyl)-L-Histidine Methyltransferase, EC 2.1.1.98
   Peptide-2-[3-Carboxy-3-(Methylammonio)Propyl]-L-Histidine + S-Adenosyl-L-homocysteine + proton <=> Peptide-2-(3-Carboxy-3-Aminopropyl)-L-Histidine + S-Adenosyl-L-methionine  (cytosol)
   Genes: WP_000068701.1
   Rhea 36422; KEGG R04481

9. alcohol:NAD+ oxidoreductase
   2-Hydroxymethylnaphthalene + Nicotinamide adenine dinucleotide <=> 2-Naphthaldehyde + proton + Nicotinamide adenine dinucleotide - reduced  (cytosol)
   Genes: WP_000061766.1 or WP_001386983.1 or BAE62_RS28395 or BAE62_RS11730 or BAE62_RS04010 or WP_000737352.1 or BAE62_RS09155 or BAE62_RS15740 or BAE62_RS14320 or BAE62_RS05870

10. alcohol:NAD+ oxidoreductase
   1-Hydroxymethylnaphthalene + Nicotinamide adenine dinucleotide <=> 1-Naphthaldehyde + proton + Nicotinamide adenine dinucleotide - reduced  (cytosol)
   Genes: BAE62_RS05870 or BAE62_RS15740 or BAE62_RS14320 or BAE62_RS09155 or WP_000737352.1 or BAE62_RS04010 or WP_000061766.1 or BAE62_RS11730 or BAE62_RS28395 or WP_001386983.1

11. NAD+:peptide-diphthamide N-(ADP-D-ribosyl)transferase
   Nicotinamide adenine dinucleotide + Peptide diphthamide <=> proton + Nicotinamide + Peptide N-(ADP-D-ribosyl)diphthamide  (cytosol)
   Genes: WP_000477808.1 or BAE62_RS09855

12. primary_alcohol:NAD+ oxidoreductase
   Primary alcohol + Nicotinamide adenine dinucleotide <=> Aldehyde + proton + Nicotinamide adenine dinucleotide - reduced  (cytosol)
   Genes: BAE62_RS15740 or BAE62_RS14320 or BAE62_RS09155 or BAE62_RS05870 or BAE62_RS11730 or BAE62_RS28395 or WP_001386983.1 or WP_000061766.1 or WP_000737352.1 or BAE62_RS04010

13. [Acetyl-CoA carboxylase] phosphate phosphohydrolase
   [Acetyl-CoA carboxylase] phosphate + Water <=> [Acetyl-CoA carboxylase] + proton + hydrogenphosphate  (cytosol)
   Genes: WP_000482901.1 or WP_000057871.1

14. Peroxidase (Multiple Substrates), EC 1.11.1.21, 1.11.1.6, 1.11.1.7
   Hydrogen peroxide + methanol => formaldehyde + 2 Water  (cytosol)
   Genes: (BAE62_RS17570 or BAE62_RS06245) or (BAE62_RS06245 or WP_001199172.1)
   Rhea 30694; KEGG R00602; MetaNetX MNXR103159

15. Secondary_alcohol:NAD+ oxidoreductase
   Secondary alcohol + Nicotinamide adenine dinucleotide <=> proton + Ketone + Nicotinamide adenine dinucleotide - reduced  (cytosol)
   Genes: WP_000737352.1 or BAE62_RS04010 or WP_000061766.1 or BAE62_RS11730 or BAE62_RS28395 or WP_001386983.1 or BAE62_RS05870 or BAE62_RS14320 or BAE62_RS15740 or BAE62_RS09155